Purine metabolism in an organism or community that the file does not name
Subsystem of allOutput (diCenzo-GC/S_meliloti_pSymA_swapping), a genome-scale metabolic model of an organism or community that the file does not name. It holds 72 reactions and 104 genes.
The model file names no subsystems; reactions are grouped by the subsystem or pathway that their identifiers have in BiGG, VMH, KEGG or MetaCyc, so a group may be only a fragment of its pathway.

- H+ + ATP + Sulfate <=> PPi + APS in the cytosol. ATP:sulfate adenylyltransferase (EC 2.7.7.4), encoded by (smc00091 or sma0855 or smb21223) or (smb21224 or smc00090 or sma0857).
- ATP + APS <=> ADP + 3-phosphoadenylylsulfate in the cytosol. ATP:adenylylsulfate 3'-phosphotransferase (EC 2.7.1.25), encoded by smb21224 or sma0857.
- ATP + GTP <=> AMP + Guanosine 5'-triphosphate,3'-diphosphate in the cytosol. ATP:GTP 3'-pyrophosphotransferase (EC 2.7.6.5), encoded by smc02659.
- H2O + Guanosine 3',5'-bis(diphosphate) => PPi + GDP in the cytosol. Guanosine-3',5'-bis(diphosphate) 3'-pyrophosphohydrolase (EC 3.1.7.2), encoded by smc02659.
- H2O + Allantoate <=> Ureidoglycolate + Urea in the cytosol. Allantoate amidinohydrolase (EC 3.5.3.4), encoded by smb21283.
- 2 H+ + H2O + Urea => CO2 + 2 NH3 in the cytosol. Urea amidohydrolase (EC 3.5.1.5), encoded by (smc01942 and smc01831 and smc01830 and smc01832) or (smc01939 and smc01941 and smc01837).
- Ureidoglycolate <=> Glyoxalate + Urea in the cytosol. (-)-Ureidoglycolate urea-lyase (EC 4.3.2.3), encoded by smb20873.
- 2 H+ + H2O + Ureidoglycolate => CO2 + Glyoxalate + 2 NH3 in the cytosol. Ureidoglycolate amidohydrolase (decarboxylating) (EC 3.5.1.116, 3.5.3.19), encoded by smb20873 or smb20677.
- NAD + Ureidoglycolate <=> H+ + NADH + Oxalurate in the cytosol. (S)-Ureidoglycolate:NAD+ oxidoreductase (EC 1.1.1.154, 1.1.1.350), encoded by sma1459.
- NADP + Ureidoglycolate <=> H+ + NADPH + Oxalurate in the cytosol. (S)-Ureidoglycolate:NADP+ oxidoreductase (EC 1.1.1.154), encoded by sma1459.
- H2O + Ureidoglycine <=> NH3 + Ureidoglycolate in the cytosol. Ureidoglycine aminohydrolase (EC 3.5.3.-, 3.5.3.26), encoded by smb20864.
- ATP + dAMP <=> ADP + dADP in the cytosol. ATP:AMP phosphotransferase (EC 2.7.4.11, 2.7.4.3), encoded by smc01288.
- ATP + dADP <=> ADP + dATP in the cytosol. ATP:nucleoside-diphosphate phosphatransferase (EC 2.7.4.6), encoded by smc00595.
- H2O + dAMP <=> H+ + Phosphate + Deoxyadenosine in the cytosol. 2'-Deoxyadenosine 5'-monophosphate phosphohydrolase (EC 3.1.3.5), encoded by smc04018.
- H+ + H2O + Deoxyadenosine => NH3 + Deoxyinosine in the cytosol. Deoxyadenosine aminohydrolase (EC 3.5.4.4), encoded by smc04120.
- H+ + Phosphate + Deoxyinosine <=> deoxyribose-1-phosphate + HYXN in the cytosol. Deoxyinosine:orthophosphate ribosyltransferase (EC 2.4.2.1, 2.4.2.4), encoded by smc00850 or smc04123.
- PRPP + HYXN => PPi + IMP in the cytosol. IMP:pyrophosphate phosphoribosyltransferase (EC 2.4.2.8), encoded by smc00719.
- H2O + IMP <=> FAICAR in the cytosol. IMP 1,2-hydrolase (decyclizing) (EC 2.1.2.3, 3.5.4.10), encoded by smc04088 and smc04088.
- 10-Formyltetrahydrofolate + AICAR <=> Tetrahydrofolate + FAICAR in the cytosol. 10-Formyltetrahydrofolate:5'-phosphoribosyl-5-amino-4- (EC 2.1.2.3), encoded by smc04088 and smc04088.
- 10-Formyltetrahydrofolate + GAR <=> H+ + Tetrahydrofolate + N-Formyl-GAR in the cytosol. 10-Formyltetrahydrofolate:5'-phosphoribosylglycinamide (EC 2.1.2.2), encoded by smc00614.
- ATP + H2O + L-Glutamine + N-Formyl-GAR => H+ + ADP + Phosphate + L-Glutamate + 5'-Phosphoribosylformylglycinamidine in the cytosol. 5'-Phosphoribosylformylglycinamide:L-glutamine amido-ligase (EC 6.3.5.3), encoded by smc00494 and smc00488 and smc00493.
- ATP + 5'-Phosphoribosylformylglycinamidine <=> H+ + ADP + Phosphate + AIR in the cytosol. 2-(Formamido)-N1-(5-phosphoribosyl)acetamidine cyclo-ligase (EC 6.3.3.1), encoded by smc00615.
- H2O + NAD + IMP <=> H+ + NADH + XMP in the cytosol. IMP:NAD+ oxidoreductase (EC 1.1.1.205), encoded by smc00815.
- ATP + H2O + L-Glutamine + XMP => H+ + PPi + L-Glutamate + AMP + GMP in the cytosol. Xanthosine-5'-phosphate:L-glutamine amido-ligase (AMP-forming) (EC 6.3.5.2), encoded by smc00394.
- ATP + GMP <=> ADP + GDP in the cytosol. ATP:(d)GMP phosphotransferase (EC 2.7.4.8), encoded by smc00577 or smb21170.
- H2O + GMP => H+ + Phosphate + Guanosine in the cytosol. Guanosine 5'-monophosphate phosphohydrolase (EC 3.1.3.5), encoded by smc04018.
- H+ + Phosphate + Guanosine <=> Guanine + Ribose 1-phosphate in the cytosol. guanosine:orthophosphate ribosyltransferase (EC 2.4.2.1, 2.4.2.15), encoded by smc00850 or smc04123.
- H+ + Phosphate + Deoxyguanosine <=> Guanine + deoxyribose-1-phosphate in the cytosol. Deoxyguanosine:orthophosphate ribosyltransferase (EC 2.4.2.1, 2.4.2.4), encoded by smc00850 or smc04123.
- Guanine + PRPP => PPi + GMP in the cytosol. GMP:pyrophosphate phosphoribosyltransferase (EC 2.4.2.22, 2.4.2.7, 2.4.2.8), encoded by smc00719 or smc00945.
- H2O + Guanosine <=> Guanine + D-Ribose in the cytosol. Guanosine ribohydrolase (EC 3.2.2.1, 3.2.2.8), encoded by smc03175 or smc01105 or smb21277.
- H2O + Adenosine <=> Adenine + D-Ribose in the cytosol. Adenosine ribohydrolase (EC 3.2.2.1, 3.2.2.7, 3.2.2.8), encoded by smc03175 or smc01105 or smb21277.
- H2O + Inosine <=> D-Ribose + HYXN in the cytosol. Inosine ribohydrolase (EC 3.2.2.1, 3.2.2.2, 3.2.2.8), encoded by smc03175 or smc01105 or smb21277.
- H2O + Xanthosine <=> XAN + D-Ribose in the cytosol. Xanthosine ribohydrolase (EC 3.2.2.1, 3.2.2.8), encoded by smc03175 or smc01105 or smb21277.
- H+ + Phosphate + Xanthosine <=> Ribose 1-phosphate + XAN in the cytosol. Xanthosine:orthophosphate ribosyltransferase (EC 2.4.2.-, 2.4.2.1), encoded by smc00850 or smc04123.
- H2O + NAD + XAN => H+ + NADH + Urate in the cytosol. xanthine:NAD+ oxidoreductase (EC 1.1.1.204, 1.17.1.4), encoded by (sma2041 and (smb20846 or smb21287 or sma2037) and sma5011) or (smb21011 or smb21286) or (smb21557 or smb21338 or smb20396 or sma2351).
- H2O + NAD + HYXN <=> H+ + NADH + XAN in the cytosol. Xanthine:NAD+ oxidoreductase (EC 1.17.1.4), encoded by sma2041 or (smb21011 or smb21286) or (smb20846 or smb21287 or sma2037) or (smb21557 or smb21338 or smb20396 or sma2351) or sma5011.
- XAN + PRPP => PPi + XMP in the cytosol. XMP:pyrophosphate phosphoribosyltransferase (EC 2.4.2.22, 2.4.2.8), encoded by smc00719 or smc00945.
- H2O + XMP => H+ + Phosphate + Xanthosine in the cytosol. Xanthosine 5'-phosphate phosphohydrolase (EC 3.1.3.5), encoded by smc04018.
- H+ + Phosphate + Adenosine <=> Adenine + Ribose 1-phosphate in the cytosol. Adenosine:orthophosphate ribosyltransferase (EC 2.4.2.1), encoded by smc00850 or smc04123.
- H+ + H2O + Adenine => NH3 + HYXN in the cytosol. Adenine aminohydrolase (EC 3.5.4.2), encoded by sma1718 or smc01533 or smb21278 or sma1715.
- H+ + Phosphate + Inosine <=> Ribose 1-phosphate + HYXN in the cytosol. inosine:orthophosphate ribosyltransferase (EC 2.4.2.1, 2.4.2.15), encoded by smc00850 or smc04123.
- H2O + AMP <=> Adenine + ribose-5-phosphate in the cytosol. AMP phosphoribohydrolase (EC 3.2.2.4), encoded by smc02386.
- Adenine + PRPP => PPi + AMP in the cytosol. AMP:pyrophosphate phosphoribosyltransferase (EC 2.4.2.7, 2.4.2.8), encoded by smc02698.
- H+ + Phosphate + Deoxyadenosine <=> deoxyribose-1-phosphate + Adenine in the cytosol. Deoxyadenosine:orthophosphate ribosyltransferase (EC 2.4.2.1), encoded by smc00850 or smc04123.
- H+ + H2O + Guanine => NH3 + XAN in the cytosol. Guanine aminohydrolase (EC 3.5.4.3), encoded by smb20849 or smb21293.
- L-Aspartate + GTP + IMP => 2 H+ + Phosphate + GDP + Adenylosuccinate in the cytosol. IMP:L-aspartate ligase (GDP-forming) (EC 6.3.4.4), encoded by smc00643.
- Adenylosuccinate <=> Fumarate + AMP in the cytosol. N6-(1,2-Dicarboxyethyl)AMP AMP-lyase (EC 4.3.2.2), encoded by smc00508.
- SAICAR <=> Fumarate + AICAR in the cytosol. 1-(5'-Phosphoribosyl)-5-amino-4-(N-succinocarboxamide)-imidazole (EC 4.3.2.2), encoded by smc00508.
- H2O + IMP => H+ + Phosphate + Inosine in the cytosol. Inosine 5'-monophosphate phosphohydrolase (EC 3.1.3.5, 3.1.3.99), encoded by smc04018.
- H2O + 2',3'-Cyclic AMP => 3'-AMP in the cytosol. 2',3'-Cyclic AMP 3'-nucleotidohydrolase (EC 3.1.4.16), encoded by smc04449.
- ATP + 5'-Phosphoribosyl-4-carboxy-5-aminoimidazole + L-Aspartate => 2 H+ + ADP + Phosphate + SAICAR in the cytosol. 1-(5-Phosphoribosyl)-5-amino-4-carboxyimidazole:L-aspartate ligase (EC 6.3.2.6), encoded by smc00495.
- ATP + IDP <=> ADP + ITP in the cytosol. ATP:nucleoside-diphosphate phosphatransferase (EC 2.7.4.6), encoded by smc00595.
- H2O + 2',3'-Cyclic GMP => Gp in the cytosol. 2',3'-Cyclic GMP 3'-nucleotidohydrolase (EC 3.1.4.16), encoded by smc04449.
- H2O + L-Glutamine + PRPP => PPi + L-Glutamate + 5-Phosphoribosylamine in the cytosol. 5-Phosphoribosylamine:pyrophosphate phosphoribosyltransferase (EC 2.4.2.14), encoded by smc00554.
- Glycine + ATP + 5-Phosphoribosylamine => H+ + ADP + Phosphate + GAR in the cytosol. 5-Phospho-D-ribosylamine:glycine ligase (ADP-forming) (EC 6.3.4.13), encoded by smc00993.
- ATP + AMP <=> 2 ADP in the cytosol. ATP:AMP phosphotransferase (EC 2.7.4.3), encoded by smc01288.
- H+ + 5'-Phosphoribosyl-4-carboxy-5-aminoimidazole => CO2 + AIR in the cytosol. 1-(5-Phospho-D-ribosyl)-5-amino-4-imidazolecarboxylate carboxy-lyase (EC 4.1.1.21), encoded by smc04002 or smc04001.
- ATP => PPi + cAMP in the cytosol. ATP pyrophosphate-lyase (cyclizing) (EC 4.6.1.1), encoded by sma2357 or smb20300 or smc04307 or sma1965 or sma1591 or smc01491 or smc02285 or sma1046 or sma0464 or smb21257 or smc03985 or smc03937 or smb20707 or smc01818 or sma1789 or smc04292 or smc04343 or sma0601 or sma1583 or smb20539 or smc04172 or smc03099 or smb21258 or smb20358 or sma0664 or smb20257 or smc00621 or smc02176 or smb20702 or smc01198 or smc00339 or smb20776.
- H2O + dGMP => H+ + Phosphate + Deoxyguanosine in the cytosol. 2'-Deoxyguanosine 5'-monophosphate phosphohydrolase (EC 3.1.3.5), encoded by smc04018.
- H2O + dGTP <=> H+ + Deoxyguanosine + Triphosphate in the cytosol. dGTP triphosphohydrolase (EC 3.1.5.1), encoded by smc02074.
- ATP + dGMP <=> ADP + dGDP in the cytosol. ATP:(d)GMP phosphotransferase (EC 2.7.4.12, 2.7.4.8), encoded by smc00577 or smb21170.
- ATP + dGDP <=> ADP + dGTP in the cytosol. ATP:nucleoside-diphosphate phosphatransferase (EC 2.7.4.6), encoded by smc00595.
- H2O + AMP => H+ + Phosphate + Adenosine in the cytosol. Adenosine 5'-monophosphate phosphohydrolase (EC 3.1.3.5), encoded by smc04018.
- H+ + H2O + Adenosine => NH3 + Inosine in the cytosol. Adenosine aminohydrolase (EC 3.5.4.4), encoded by smc04120.
- ATP + GDP <=> ADP + GTP in the cytosol. ATP:nucleoside-diphosphate phosphatransferase (EC 2.7.4.6), encoded by smc00595.
- ATP + H2O => H+ + ADP + Phosphate in the cytosol. ATP phosphohydrolase (protein-secreting) (EC 3.6.1.15, 3.6.1.3, 3.6.1.5), encoded by unknown gene.
- H+ + 5-Hydroxy-2-oxo-4-ureido-2,5-dihydro-1H-imidazole-5-carboxylate => CO2 + (R)-Allantoin in the cytosol. rxn04457, encoded by unknown gene.
- Allantoin <=> (R)-Allantoin in the cytosol. (S)(+)-Allantoin racemase (EC 5.1.99.3), encoded by smc02427 or sma1652.
- H+ + 5-Hydroxy-2-oxo-4-ureido-2,5-dihydro-1H-imidazole-5-carboxylate => CO2 + Allantoin in the cytosol. rxn04456 (EC 4.1.1.-), encoded by unknown gene.
- ATP + CO2 + NH3 <=> H+ + ADP + Carbamoylphosphate in the cytosol. ATP:carbamate phosphotransferase (EC 2.7.2.2), encoded by sma0697.
- ADP + trdrd => H2O + trdox + dADP in the cytosol. Ribonucleotide reductase: ADP (EC 1.17.4.1), encoded by smc01237.
- trdrd + GDP => H2O + trdox + dGDP in the cytosol. Ribonucleotide reductase: GDP (EC 1.17.4.1), encoded by smc01237.

Genes: smc00615, smc00850, smc04123, smb20873, smb20677, smc04120, smc00091, sma0855, smb21223, smb21224, smc00090, sma0857, smc04088, smc00719, smc00945, smc00595, smc02659, smb21283, smc01288, sma1459, smc04018, smc00577, smb21170, smc00508, smc04449, smc00495, sma2041, smb20846, smb21287, sma2037, sma5011, smb21011, smb21286, smb21557, smb21338, smb20396, sma2351, smc00494, smc00488, smc00493, smc03175, smc01105, smb21277, smc00394, smc02427, sma1652, smc00554, smc00815, sma1718, smc01533, smb21278, sma1715, smc02386, smc04002, smc04001, smc02698, smc00643, sma2357, smb20300, smc04307, sma1965, sma1591, smc01491, smc02285, sma1046, sma0464, smb21257, smc03985, smc03937, smb20707, smc01818, sma1789, smc04292, smc04343, sma0601, sma1583, smb20539, smc04172, smc03099, smb21258, smb20358, sma0664, smb20257, smc00621, smc02176, smb20702, smc01198, smc00339, smb20776, smc00614, smb20849, smb21293, smc02074, smc00993, smc01942, smc01831, smc01830, smc01832, smc01939, smc01941, smc01837, sma0697, smc01237, smb20864